Omega-6 fatty acid metabolism in Homo sapiens
Subsystem of blankName (QuantitativeBiology/ai-hackathon-humangem), a genome-scale metabolic model of Homo sapiens. It holds 59 reactions and 38 genes.

- H+ + linoleoyl-CoA + NADPH + O2 => gamma-linolenoyl-CoA + 2 H2O + NADP+ in the cytosol. linoleoyl-CoA,ferrocytochrome b5:oxygen oxidoreductase (6,7 cis-dehydrogenating) (EC 1.14.19.3), encoded by FADS2 or FADS1 or FADS3.
- gamma-linolenoyl-CoA + H+ + malonyl-CoA => 3-oxo-dihomo-gamma-linolenoyl-CoA + CO2 + CoA in the cytosol. MAR02371 (EC 2.3.1.199), encoded by ELOVL5 or ELOVL1 or ELOVL4 or ELOVL3 or ELOVL7 or ELOVL6 or ELOVL2. PMID 10970790, 10970790.
- 3-oxo-dihomo-gamma-linolenoyl-CoA + H+ + NADPH => 3(S)-hydroxy-dihomo-gamma-linolenoyl-CoA + NADP+ in the cytosol. MAR02374, no gene assigned.
- 3(S)-hydroxy-dihomo-gamma-linolenoyl-CoA => H2O + trans-2-cis,cis,cis-8,11,14-eicosatetraenoyl-CoA in the cytosol. MAR02376, no gene assigned.
- H+ + NADPH + trans-2-cis,cis,cis-8,11,14-eicosatetraenoyl-CoA => dihomo-gamma-linolenoyl-CoA + NADP+ in the cytosol. MAR02378 (EC 1.3.1.93), encoded by TECR or TECRL. PMID 10970790, 10970790.
- dihomo-gamma-linolenoyl-CoA + H+ + NADPH + O2 => arachidonyl-CoA + 2 H2O + NADP+ in the cytosol. MAR02380 (EC 1.14.19.-), encoded by FADS2 or FADS1 or FADS3.
- arachidonyl-CoA + H+ + malonyl-CoA => 3-oxo-docosa-7,10,13,16-all-cis-tetraenoyl-CoA + CO2 + CoA in the cytosol. MAR02383 (EC 2.3.1.199), encoded by ELOVL5 or ELOVL1 or ELOVL4 or ELOVL3 or ELOVL7 or ELOVL6 or ELOVL2. PMID 10970790, 10970790.
- 3-oxo-docosa-7,10,13,16-all-cis-tetraenoyl-CoA + H+ + NADPH => 3(S)-hydroxy-docosa-7,10,13,16-all-cis-tetraenoyl-CoA + NADP+ in the cytosol. MAR02387 (EC 1.1.1.330), encoded by HSD17B12. PMID 10970790, 10970790.
- 3(S)-hydroxy-docosa-7,10,13,16-all-cis-tetraenoyl-CoA => (2E,7Z,10Z,13Z,16Z)-docosapentaenoyl-CoA + H2O in the cytosol. MAR02389 (EC 4.2.1.134), encoded by HACD3 or HIGD2A or HACD1 or HACD4 or HACD2. PMID 10970790, 10970790.
- (2E,7Z,10Z,13Z,16Z)-docosapentaenoyl-CoA + H+ + NADPH => (7Z,10Z,13Z,16Z)-docosatetraenoyl-CoA + NADP+ in the cytosol. MAR02391, no gene assigned.
- (7Z,10Z,13Z,16Z)-docosatetraenoyl-CoA + H+ + NADPH + O2 => (4Z,7Z,10Z,13Z,16Z)-docosapentaenoyl-CoA + 2 H2O + NADP+ in the cytosol. MAR02393, no gene assigned.
- (7Z,10Z,13Z,16Z)-docosatetraenoyl-CoA + H+ + malonyl-CoA => 3-oxo-tetracosa-9,12,15,18-all-cis-tetraenoyl-CoA + CO2 + CoA in the cytosol. MAR02395 (EC 2.3.1.199), encoded by ELOVL5 or ELOVL1 or ELOVL4 or ELOVL3 or ELOVL7 or ELOVL6 or ELOVL2.
- 3-oxo-tetracosa-9,12,15,18-all-cis-tetraenoyl-CoA + H+ + NADPH => 3(S)-hydroxy-tetracosa-12,15,18,21-all-cis-tetraenoyl-CoA + NADP+ in the cytosol. MAR02397 (EC 1.1.1.330), encoded by HSD17B12. PMID 10970790, 10970790.
- 3(S)-hydroxy-tetracosa-12,15,18,21-all-cis-tetraenoyl-CoA => 2-trans-9,12,15,18-all-cis-tetracosapentaenoyl-CoA + H2O in the cytosol. MAR02399 (EC 4.2.1.134), encoded by HACD3 or HIGD2A or HACD1 or HACD4 or HACD2. PMID 10970790, 10970790.
- 2-trans-9,12,15,18-all-cis-tetracosapentaenoyl-CoA + H+ + NADPH => (9Z,12Z,15Z,18Z)-tetracosatetraenoyl-CoA + NADP+ in the cytosol. MAR02401 (EC 1.3.1.93), encoded by TECR or TECRL. PMID 10970790, 10970790, 10970790.
- (9Z,12Z,15Z,18Z)-tetracosatetraenoyl-CoA + H+ + NADPH + O2 => (6Z,9Z,12Z,15Z,18Z)-tetracosapentaenoyl-CoA + 2 H2O + NADP+ in the cytosol. MAR02403, no gene assigned.
- dihomo-gamma-linolenoyl-CoA + H+ + malonyl-CoA => 3-oxo-docosa-cis,cis,cis-10,13,16-trienoyl-CoA + CO2 + CoA in the cytosol. MAR02415 (EC 2.3.1.199), encoded by ELOVL5 or ELOVL1 or ELOVL4 or ELOVL3 or ELOVL7 or ELOVL6 or ELOVL2. PMID 10970790, 10970790.
- 3-oxo-docosa-cis,cis,cis-10,13,16-trienoyl-CoA + H+ + NADPH => 3(S)-hydroxy-10,13,16-all-cis-docosatrienoyl-CoA + NADP+ in the cytosol. MAR02417 (EC 1.1.1.330), encoded by HSD17B12. PMID 10970790, 10970790.
- 3(S)-hydroxy-10,13,16-all-cis-docosatrienoyl-CoA => H2O + trans,cis,cis,cis-2,10,13,16-docosatetraenoyl-CoA in the cytosol. MAR02419 (EC 4.2.1.134), encoded by HACD3 or HIGD2A or HACD1 or HACD4 or HACD2. PMID 10970790, 10970790.
- H+ + NADPH + trans,cis,cis,cis-2,10,13,16-docosatetraenoyl-CoA => 10,13,16-docosatrienoyl-CoA + NADP+ in the cytosol. MAR02421 (EC 1.3.1.93), encoded by TECR or TECRL. PMID 10970790, 10970790.
- (6Z,9Z,12Z,15Z,18Z)-tetracosapentaenoyl-CoA + FAD => FADH2 + trans-2-all-cis-6,9,12,15,18-tetracosahexaenoyl-CoA in the peroxisome. MAR02408 (EC 1.3.3.6), encoded by ACOX3 or ACOX1. PMID 11734209, 11734209.
- H2O + trans-2-all-cis-6,9,12,15,18-tetracosahexaenoyl-CoA => 3(S)-hydroxy-tetracosa-6,9,12,15,18-all-cis-pentaenoyl-CoA in the peroxisome. MAR02409 (EC 4.2.1.17), encoded by HADHA and EHHADH and ECI1 and ECI2. PMID 11734209, 11734209.
- 3(S)-hydroxy-tetracosa-6,9,12,15,18-all-cis-pentaenoyl-CoA + NAD+ => 3-oxo-all-cis-6,9,12,15,18-tetracosapentaenoyl-CoA + H+ + NADH in the peroxisome. MAR02410 (EC 1.1.1.35, 1.1.1.211), encoded by ACAA1 and EHHADH and HSD17B4. PMID 11734209, 11734209.
- 3-oxo-all-cis-6,9,12,15,18-tetracosapentaenoyl-CoA + CoA => (4Z,7Z,10Z,13Z,16Z)-docosapentaenoyl-CoA + acetyl-CoA in the peroxisome. (4Z,7Z,10Z,13Z,16Z)-docosapentaenoyl-CoA:acetyl-CoA C-acyltransferase (EC 2.3.1.16), encoded by ACAA1 and MYO5B. PMID 11734209, 11734209.
- (4Z,7Z,10Z)-hexadecatrienoyl-CoA + acetyl-CoA <=> 3-oxo-(6Z,9Z,12Z)-octadecatrienoyl-CoA + CoA in the peroxisome. MAR03469 (EC 2.3.1.16), encoded by ACAA1 and MYO5B. PMID 10407780, 7775433.
- 3(S)-hydroxy-(6Z,9Z,12Z)-octadecatrienoyl-CoA + NAD+ <=> 3-oxo-(6Z,9Z,12Z)-octadecatrienoyl-CoA + H+ + NADH in the peroxisome. MAR03468 (EC 1.1.1.35, 1.1.1.211), encoded by ACAA1 and EHHADH and HSD17B4. PMID 10407780, 7775433.
- H+ + linoleoyl-CoA + malonyl-CoA => 3-oxoeicosa-cis,cis-11,14-dienoyl-CoA + CO2 + CoA in the cytosol. MAR02423 (EC 2.3.1.199), encoded by ELOVL5 or ELOVL1 or ELOVL4 or ELOVL3 or ELOVL7 or ELOVL6 or ELOVL2. PMID 10970790, 10970790.
- 3-oxoeicosa-cis,cis-11,14-dienoyl-CoA + H+ + NADPH => (3S)-hydroxy-eicosa-cis,cis-11,14-dienoyl-CoA + NADP+ in the cytosol. MAR02426 (EC 1.1.1.330), encoded by HSD17B12. PMID 10970790, 10970790.
- (3S)-hydroxy-eicosa-cis,cis-11,14-dienoyl-CoA => H2O + trans,cis,cis-2,11,14-eicosatrienoyl-CoA in the cytosol. MAR02428 (EC 4.2.1.134), encoded by HACD3 or HIGD2A or HACD1 or HACD4 or HACD2. PMID 10970790, 10970790.
- H+ + NADPH + trans,cis,cis-2,11,14-eicosatrienoyl-CoA => (11Z,14Z)-eicosadienoyl-CoA + NADP+ in the cytosol. MAR02430 (EC 1.3.1.93), encoded by TECR or TECRL. PMID 10970790, 10970790.
- (11Z,14Z)-eicosadienoyl-CoA + H+ + malonyl-CoA => 3-oxodocasa-cis,cis-13,16-dienoyl-CoA + CO2 + CoA in the cytosol. MAR02433 (EC 2.3.1.199), encoded by ELOVL5 or ELOVL1 or ELOVL4 or ELOVL3 or ELOVL7 or ELOVL6 or ELOVL2. PMID 10970790, 10970790.
- 3-oxodocasa-cis,cis-13,16-dienoyl-CoA + H+ + NADPH => (3S)-hydroxy-docasa-cis,cis-13,16-dienoyl-CoA + NADP+ in the cytosol. MAR02434 (EC 1.1.1.330), encoded by HSD17B12. PMID 10970790, 10970790.
- (3S)-hydroxy-docasa-cis,cis-13,16-dienoyl-CoA => H2O + trans,cis,cis-2,13,16-docasatrienoyl-CoA in the cytosol. MAR02435 (EC 4.2.1.134), encoded by HACD3 or HIGD2A or HACD1 or HACD4 or HACD2. PMID 10970790, 10970790.
- H+ + NADPH + trans,cis,cis-2,13,16-docasatrienoyl-CoA => (13Z,16Z)-docosadienoyl-CoA + NADP+ in the cytosol. MAR02436 (EC 1.3.1.93), encoded by TECR or TECRL. PMID 10970790, 10970790.
- arachidonyl-CoA + FAD => 2-trans-cis,cis,cis,cis-4,8,11,14-eicosapentaenoyl-CoA + FADH2 in the mitochondria. MAR03444 (EC 1.3.8.7, 1.3.8.8, 1.3.8.9, 1.3.99.-), encoded by ACADVL or ACADL or ACADM or ACAD9. PMID 10407780, 7775433.
- 2-trans-cis,cis,cis,cis-4,8,11,14-eicosapentaenoyl-CoA => trans-3-cis-5,8,11,14-eicosapentaenoyl-CoA in the mitochondria. MAR03445 (EC 5.3.3.8), encoded by ECI1 or ECI2. PMID 7775433, 10407780, 7775433, 10407780.
- 2-trans-cis,cis,cis,cis-4,8,11,14-eicosapentaenoyl-CoA + H+ + NADPH => NADP+ + trans-3-cis-8,11,14-eicosatetraenoyl-CoA in the mitochondria. MAR03446 (EC 1.3.1.34), encoded by DECR1. PMID 10407780, 7775433.
- trans-3-cis-8,11,14-eicosatetraenoyl-CoA => trans-2-cis,cis,cis-8,11,14-eicosatetraenoyl-CoA in the mitochondria. MAR03447 (EC 5.3.3.8, 5.3.3.-), encoded by ECH1 or ECI1 or ECI2. PMID 10407780, 7775433.
- H2O + trans-2-cis,cis,cis-8,11,14-eicosatetraenoyl-CoA => 3(S)-hydroxy-dihomo-gamma-linolenoyl-CoA in the mitochondria. MAR03449 (EC 4.2.1.17), encoded by HADHA. PMID 7775433, 10407780, 10970790, 10970790.
- 3(S)-hydroxy-dihomo-gamma-linolenoyl-CoA + NAD+ => 3-oxo-dihomo-gamma-linolenoyl-CoA + H+ + NADH in the mitochondria. MAR03450 (EC 1.1.1.35, 1.1.1.211), encoded by HSD17B10 and HADHA and HADH. PMID 7775433, 10407780, 10970790, 10970790.
- dihomo-gamma-linolenoyl-CoA + FAD => FADH2 + trans-2-cis,cis,cis-8,11,14-eicosatetraenoyl-CoA in the mitochondria. MAR03448 (EC 1.3.8.7, 1.3.8.8, 1.3.8.9, 1.3.99.-), encoded by ACADVL or ACADL or ACADM or ACAD9.
- FAD + gamma-linolenoyl-CoA => (2E,6Z,9Z,12Z)-octadecatetraenoyl-CoA + FADH2 in the mitochondria. MAR03452 (EC 1.3.8.7, 1.3.8.8, 1.3.8.9, 1.3.99.-), encoded by ACADVL or ACADL or ACADM or ACAD9. PMID 10407780, 7775433.
- (2E,6Z,9Z,12Z)-octadecatetraenoyl-CoA + H2O => 3(S)-hydroxy-(6Z,9Z,12Z)-octadecatrienoyl-CoA in the mitochondria. MAR03453 (EC 4.2.1.17), encoded by HADHA. PMID 10407780, 7775433.
- 3(S)-hydroxy-(6Z,9Z,12Z)-octadecatrienoyl-CoA + NAD+ <=> 3-oxo-(6Z,9Z,12Z)-octadecatrienoyl-CoA + H+ + NADH in the mitochondria. MAR03454 (EC 1.1.1.35, 1.1.1.211), encoded by HSD17B10 and HADHA and HADH. PMID 10407780, 7775433.
- (4Z,7Z,10Z)-hexadecatrienoyl-CoA + acetyl-CoA <=> 3-oxo-(6Z,9Z,12Z)-octadecatrienoyl-CoA + CoA in the mitochondria. MAR03455 (EC 2.3.1.16, 1.1.1.211), encoded by HADHA and HADHB and ACAA2. PMID 10407780, 7775433.
- (4Z,7Z,10Z)-hexadecatrienoyl-CoA + O2 => (2E,4Z,7Z,10Z)-hexadecatetraenoyl-CoA + H2O2 in the mitochondria. MAR03456 (EC 1.3.8.7, 1.3.8.8, 1.3.8.9, 1.3.99.-), encoded by ACADVL or ACADL or ACADM or ACAD9. PMID 10407780, 7775433.
- (2E,4Z,7Z,10Z)-hexadecatetraenoyl-CoA + H+ + NADPH <=> (3Z,7Z,10Z)-hexadecatrienoyl-CoA + NADP+ in the mitochondria. MAR03457 (EC 1.3.1.34), encoded by DECR1. PMID 10407780, 7775433.
- (3Z,7Z,10Z)-hexadecatrienoyl-CoA => trans,cis,cis-2,7,10-hexadecatrienoyl-CoA in the mitochondria. MAR03458 (EC 5.3.3.8), encoded by ECI1 or ECI2. PMID 10407780, 7775433.
- arachidonyl-CoA + FAD => 2-trans-cis,cis,cis,cis-4,8,11,14-eicosapentaenoyl-CoA + FADH2 in the peroxisome. MAR03459 (EC 1.3.3.6), encoded by ACOX3 or ACOX1. PMID 10407780, 7775433.
- 2-trans-cis,cis,cis,cis-4,8,11,14-eicosapentaenoyl-CoA => trans-3-cis-5,8,11,14-eicosapentaenoyl-CoA in the peroxisome. MAR03460 (EC 5.3.3.8), encoded by HADHA and EHHADH and ECI1 and ECI2. PMID 7775433, 10407780, 7775433, 10407780.
- 2-trans-cis,cis,cis,cis-4,8,11,14-eicosapentaenoyl-CoA + H+ + NADPH => NADP+ + trans-3-cis-8,11,14-eicosatetraenoyl-CoA in the peroxisome. MAR03461 (EC 1.3.1.34), encoded by DECR2. PMID 10407780, 7775433.
- trans-3-cis-8,11,14-eicosatetraenoyl-CoA => trans-2-cis,cis,cis-8,11,14-eicosatetraenoyl-CoA in the peroxisome. MAR03462 (EC 5.3.3.8), encoded by HADHA and EHHADH and ECI1 and ECI2. PMID 10407780, 7775433.
- H2O + trans-2-cis,cis,cis-8,11,14-eicosatetraenoyl-CoA => 3(S)-hydroxy-dihomo-gamma-linolenoyl-CoA in the peroxisome. MAR03463 (EC 4.2.1.17), encoded by HADHA and EHHADH and ECI1 and ECI2. PMID 7775433, 10407780, 10970790, 10970790.
- 3(S)-hydroxy-dihomo-gamma-linolenoyl-CoA + NAD+ => 3-oxo-dihomo-gamma-linolenoyl-CoA + H+ + NADH in the peroxisome. MAR03464 (EC 1.1.1.35, 1.1.1.211), encoded by ACAA1 and EHHADH and HSD17B4. PMID 7775433, 10407780, 10970790, 10970790.
- FAD + gamma-linolenoyl-CoA => (2E,6Z,9Z,12Z)-octadecatetraenoyl-CoA + FADH2 in the peroxisome. MAR03466 (EC 1.3.3.6), encoded by ACOX3 or ACOX1. PMID 10407780, 7775433.
- (2E,6Z,9Z,12Z)-octadecatetraenoyl-CoA + H2O => 3(S)-hydroxy-(6Z,9Z,12Z)-octadecatrienoyl-CoA in the peroxisome. MAR03467 (EC 4.2.1.17), encoded by HADHA and EHHADH and ECI1 and ECI2. PMID 10407780, 7775433.
- (4Z,7Z,10Z)-hexadecatrienoyl-CoA + FAD => (2E,4Z,7Z,10Z)-hexadecatetraenoyl-CoA + FADH2 in the peroxisome. MAR03470 (EC 1.3.3.6), encoded by ACOX3 or ACOX1. PMID 10407780, 7775433.
- (2E,4Z,7Z,10Z)-hexadecatetraenoyl-CoA + H+ + NADPH <=> (3Z,7Z,10Z)-hexadecatrienoyl-CoA + NADP+ in the peroxisome. MAR03471 (EC 1.3.1.34), encoded by DECR2. PMID 10407780, 7775433.
- (3Z,7Z,10Z)-hexadecatrienoyl-CoA => trans,cis,cis-2,7,10-hexadecatrienoyl-CoA in the peroxisome. MAR03472 (EC 5.3.3.8), encoded by HADHA and EHHADH and ECI1 and ECI2. PMID 10407780, 7775433.

Genes: FADS2, FADS1, FADS3, ELOVL5, ELOVL1, ELOVL4, ELOVL3, ELOVL7, ELOVL6, ELOVL2, TECR, TECRL, HSD17B12, HACD3, HIGD2A, HACD1, HACD4, HACD2, ACOX3, ACOX1, HADHA, EHHADH, ECI1, ECI2, ACAA1, HSD17B4, MYO5B, ACADVL, ACADL, ACADM, ACAD9, DECR1, ECH1, HSD17B10, HADH, HADHB, ACAA2, DECR2